# Biosynthesis of amino acids - Arboribacterium acericorticis IAD-21
KEGG pathway aacr01230
Organism: Arboribacterium acericorticis IAD-21
Derived from the reference map by orthology, which does not show that the pathway is active here.
Only part of this genome's gene assignments is listed here.
Class: Pathway map

Reactions
- L-Citrulline + L-Aspartate => N-(L-Arginino)succinate. ATP + L-Citrulline + L-Aspartate <=> AMP + Diphosphate + N-(L-Arginino)succinate (R01954, EC 6.3.4.5). Catalysed by argininosuccinate synthase: argG (IAD21_05357).
- Pyruvate => Oxaloacetate. ATP + Pyruvate + HCO3- <=> ADP + Orthophosphate + Oxaloacetate (R00344, EC 6.4.1.1). Catalysed by pyruvate carboxylase: cfiB (IAD21_04127).
